One subsystem of iCS1224 (CarolinSchulte/Rlv3481-lifestyles), a genome-scale metabolic model of an organism or community that the file does not name: 8 reactions and 7 genes.
The model file names no subsystems; reactions are grouped by the subsystem or pathway that their identifiers have in BiGG, VMH, KEGG or MetaCyc, so a group may be only a fragment of its pathway.

1. D-erythrose 4-phosphate dehydrogenase, EC 1.2.1.72
   H2O + NAD + D-Erythrose4-phosphate ⇌ NADH + 2 H+ + 4-Phosphoerythronate  (cytosol_0)
   Genes: RL_RS20675
   Note: Gene required for growth on minimal media

2. erythronate-4-phosphate dehydrogenase, EC 1.1.1.290
   NAD + 4-Phosphoerythronate ⇌ NADH + H+ + 2-Oxo-3-hydroxy-4-phosphobutanoate  (cytosol_0)
   Genes: RL_RS04995
   Note: Gene required for growth on minimal media

3. phosphoserine aminotransferase, EC 2.6.1.52
   2-Oxoglutarate + 4-(Phosphonooxy)-threonine ⇌ L-Glutamate + 2-Oxo-3-hydroxy-4-phosphobutanoate  (cytosol_0)
   Genes: RL_RS20435
   Note: Gene required for growth on minimal media

4. ATP:pyridoxal 5'-phosphotransferase, EC 2.7.1.35
   ATP + Pyridoxol ⇌ ADP + H+ + Pyridoxine phosphate  (cytosol_0)
   Genes: RL_RS24280

5. pyridoxamine 5'-phosphate oxidase, EC 1.4.3.5
   O2 + Pyridoxine phosphate → Pyridoxal phosphate + H2O2  (cytosol_0)
   Genes: RL_RS05270
   Note: Gene required for growth on complete media

6. pyridoxine 5'-phosphate synthase, EC 2.6.99.2
   1-deoxy-D-xylulose5-phosphate + 3-Amino-2-oxopropyl phosphate ⇌ 2 H2O + Phosphate + H+ + Pyridoxine phosphate  (cytosol_0)
   Genes: RL_RS16600
   Note: Gene required for growth on minimal media

7. 4-hydroxythreonine-4-phosphate dehydrogenase _ catalyzed, EC 1.1.1.262
   NAD + 4-(Phosphonooxy)-threonine ⇌ NADH + H+ + 2-Amino-3-oxo-4-phosphonooxybutyrate  (cytosol_0)
   Genes: RL_RS08115
   Note: Gene required for growth on minimal media

8. 4-hydroxythreonine-4-phosphate dehydrogenase _ spontaneous
   H+ + 2-Amino-3-oxo-4-phosphonooxybutyrate → CO2 + 3-Amino-2-oxopropyl phosphate  (cytosol_0)
   Genes: none (spontaneous)

Genes: RL_RS05270, RL_RS20675, RL_RS24280, RL_RS04995, RL_RS20435, RL_RS08115, RL_RS16600

Subsystem: Vitamin B6 metabolism